# Streptomycin biosynthesis - Burkholderia glumae LMG 2196 = ATCC 33617
KEGG pathway bgu00521
Organism: Burkholderia glumae LMG 2196 = ATCC 33617 (Prokaryotes > Bacteria > Betaproteobacteria > Burkholderia)
Derived from the reference map by orthology, which does not show that the pathway is active here.
Only part of this genome's gene assignments is listed here.
Class: Metabolism > Biosynthesis of other secondary metabolites

Streptomycin is an aminocyclitol-aminoglycoside antibiotic produced by Streptomyces griseus. Streptomycin consists of aminocyclitol (streptidine), 6-deoxyhexose (streptose), and N-methyl-L-glucosamine moieties, which are formed by independent biosynthetic pathways. All of the moieties are derived from D-glucose. The streptidine moiety is synthesized via myo-inositol, which is then oxidized at C-1 and transaminated to give scyllo-inosamine. After phosphorylation, the compound is transamidinated by arginine. The same procedure is repeated at the C-3 position. The streptose moiety is made from D-glucose via a dTDP-glucose pathway. The exact biosynthetic route for the N-methyl-L-glucosamine moiety is unknown, though the biosynthetic gene cluster have been proposed.

## dTDP-L-Rha biosynthesis, Glc-1P => dTDP-L-Rha (module M00793, complete in this genome)
1) D-Glucose 1-phosphate => dTDP-glucose. dTTP + D-Glucose 1-phosphate <=> Diphosphate + dTDP-glucose (R02328, EC 2.7.7.24). Catalysed by glucose-1-phosphate thymidylyltransferase: rfbA (KS03_1657).
2) dTDP-glucose => dTDP-4-oxo-6-deoxy-D-glucose. dTDP-glucose <=> dTDP-4-oxo-6-deoxy-D-glucose + H2O (R06513, EC 4.2.1.46). Catalysed by dTDP-glucose 4,6-dehydratase: rfbB (KS03_1656).
3) dTDP-4-oxo-6-deoxy-D-glucose <=> dTDP-4-dehydro-beta-L-rhamnose (R06514, EC 5.1.3.13). Catalysed by dTDP-4-dehydrorhamnose 3,5-epimerase: rfbC (KS03_1658).
4) dTDP-4-dehydro-beta-L-rhamnose => dTDP-L-rhamnose. dTDP-L-rhamnose + NADP+ <=> dTDP-4-dehydro-beta-L-rhamnose + NADPH + H+ (R02777, EC 1.1.1.133). Catalysed by dTDP-4-dehydrorhamnose reductase: rfbD (KS03_1659), mAT2B (KS03_3353).

## Further reactions
D-Glucose 1-phosphate <=> D-Glucose 6-phosphate (R08639, EC 5.4.2.2). Catalysed by phosphomannomutase / phosphoglucomutase: KS03_1679.
myo-Inositol => 2,4,6/3,5-Pentahydroxycyclohexanone. myo-Inositol + NAD+ <=> 2,4,6/3,5-Pentahydroxycyclohexanone + NADH + H+ (R01183, EC 1.1.1.18). Catalysed by myo-inositol 2-dehydrogenase / D-chiro-inositol 1-dehydrogenase: KS03_3032, iolG (KS03_3033).
D-Glucose => D-Glucose 6-phosphate. ATP + D-Glucose <=> ADP + D-Glucose 6-phosphate (R00299, EC 2.7.1.2). Catalysed by glucokinase: glk (KS03_1732).

## Modules complete in this genome
dTDP-L-Rha biosynthesis, Glc-1P => dTDP-L-Rha (M00793)
